One subsystem of Path2Models BMID000000142342, a genome-scale metabolic model of Lactobacillus helveticus (strain H10): 4 reactions and 5 genes.
The model assigns no subsystems; reactions are grouped by the KEGG pathway of their KEGG reaction, so a group may be only a fragment of its pathway. Arrows are two-way because the pipeline did not curate directions.

reaction | equation | compartment | EC | gene rule | PMID
L-Glutamate:ammonia ligase (ADP-forming) | H(+) + L-glutamine zwitterion + ADP + phosphate <-> NH4(+) + ATP + L-glutamate | intracellular | 6.3.1.2 | LBHH_0612 | -
L-Glutamine amidohydrolase | H2O + L-glutamine zwitterion <-> NH4(+) + L-glutamate | intracellular | 1.4.1.13, 1.4.7.1, 3.5.1.2, 3.5.1.38, 4.3.3.6, 6.3.5.4, 6.3.5.5 | LBHH_0612 | -
L-ornithine carboxy-lyase (putrescine-forming) | H(+) + L-ornithinium(1+) <-> putrescine + CO(2) | intracellular | 4.1.1.17 | LBHH_1113 or LBHH_1734 | -
R00135 | H2O + a peptide <-> L-proline + a peptide | intracellular | 3.4.11.5 | LBHH_0109 or LBHH_1692 | -

Genes: LBHH_0612, LBHH_0109, LBHH_1692, LBHH_1113, LBHH_1734

Subsystem: Arginine and proline metabolism